One subsystem of 2378.0 (lanl/friendlyNets), a genome-scale metabolic model of Sporomusa ovata: 14 reactions and 18 genes.
The model file names no subsystems; reactions are grouped by the subsystem or pathway that their identifiers have in BiGG, VMH, KEGG or MetaCyc, so a group may be only a fragment of its pathway.

- H2O + Phosphoenolpyruvate + D-Arabinose5-phosphate => 3-Deoxy-D-manno-octulosonate8-phosphate + Phosphate in the cytosol. phosphoenolpyruvate:D-arabinose-5-phosphate C-(1-carboxyvinyl)transferase (phosphate-hydrolysing, 2-carboxy-2-oxoethyl-forming) (EC 2.5.1.55, 4.1.2.16), encoded by WP_021169306.1.
- H2O + 3-Deoxy-D-manno-octulosonate8-phosphate => KDO + Phosphate in the cytosol. 3-Deoxy-D-manno-octulosonate-8-phosphate 8-phosphohydrolase (EC 3.1.3.45), encoded by WP_021169304.1.
- CTP + KDO => CMP-KDO + PPi + H+ in the cytosol. CTP:3-deoxy-D-manno-octulosonate cytidylyltransferase (EC 2.7.7.38), encoded by WP_021169307.1.
- KDO-lipid IV(A) + CMP-KDO <=> CMP + H+ + kdo2-lipid iva in the cytosol. CMP-3-deoxy-D-manno-oct-2-ulosonate:(KDO)-lipid IVA 3-deoxy-D-manno-oct-2-ulosonate transferase (EC 2.4.99.13), encoded by WP_021169309.1 or WP_021169308.1.
- kdo2-lipid iva + Dodecanoyl-ACP => Lauroyl-KDO2-lipid IV(A) + ACP in the cytosol. Endotoxin Synthesis (lauroyl transferase) (EC 2.3.1.-, 2.3.1.241), encoded by WP_021169318.1 or WP_021169303.1.
- CMP-KDO + Lipid IV(A) <=> CMP + H+ + KDO-lipid IV(A) in the cytosol. CMP-3-deoxy-D-manno-oct-2-ulosonate:lipid IVA 3-deoxy-D-manno-oct-2-ulosonate transferase (EC 2.4.99.12), encoded by WP_021169309.1 or WP_021169308.1.
- D-Glycero-D-manno-heptose7-phosphate + ATP => D-Glycero-D-manno-heptose1-7-bisphosphate + ADP + H+ in the cytosol. ATP:D-glycero-beta-D-manno-heptose 7-phosphate 1-phosphotransferase (EC 2.7.1.167), encoded by WP_021167763.1 or WP_021169290.1 or WP_072137565.1 or WP_021169289.1 or WP_021167763.1 or WP_021169290.1 or WP_072137565.1 or WP_021169289.1.
- D-Glycero-D-manno-heptose1-phosphate + ATP => ADP-D-glycero-D-manno-heptose + PPi in the cytosol. ATP:D-glycero-beta-D-manno-heptose 1-phosphate adenylyltransferase (EC 2.7.7.70), encoded by WP_021167763.1 or WP_021169290.1 or WP_072137565.1 or WP_021169289.1 or WP_021167763.1 or WP_021169290.1 or WP_072137565.1 or WP_021169289.1.
- UDP-N-acetylglucosamine + H+ + HMA => UDP-3-O-(beta-hydroxymyristoyl)-N-acetylglucosamine + ACP in the cytosol. (R)-3-Hydroxytetradecanoly-[acyl-carrier-protein]:UDP-N-acetyl-glucosamine 3-O-(3-hydroxytetradecanoyl)transferase (EC 2.3.1.129), encoded by WP_258955120.1 or WP_021169313.1 or WP_021167513.1.
- UDP-3-O-(beta-hydroxymyristoyl)-N-acetylglucosamine + H2O <=> Acetate + UDP-3-O-(beta-hydroxymyristoyl)-D-glucosamine in the cytosol. UDP-3-O-[(3R)-3-hydroxymyristoyl]-N-acetylglucosamine amidohydrolase (EC 3.5.1.108), encoded by WP_021169315.1.
- UDP-3-O-(beta-hydroxymyristoyl)-D-glucosamine + HMA => UDP-2,3-bis(3-hydroxytetradecanoyl)glucosamine + ACP in the cytosol. (3R)-3-hydroxymyristoyl-[acyl-carrier protein]:UDP-3-O-[(3R)-3-hydroxymyristoyl]-alpha-D-glucosamine N-acetyltransferase (EC 2.3.1.191), encoded by WP_021169320.1.
- UDP-2,3-bis(3-hydroxytetradecanoyl)glucosamine + Lipid X <=> UDP + Lipid A disaccharide in the cytosol. UDP-2,3-bis(3-hydroxytetradecanoyl)glucosamine:2,3-bis-(3-hydroxytetradecanoyl)-alpha-D-glucosaminyl-1-phosphate 2,3-bis(3-hydroxytetradecanoyl)-glucosaminyltransferase (EC 2.4.1.182), encoded by WP_021169311.1.
- Lipid A disaccharide + ATP => Lipid IV(A) + ADP + H+ in the cytosol. ATP:2,3,2',3'-tetrakis(3-hydroxytetradecanoyl)-D-glucosaminyl-beta-D-1,6-glucosaminyl-alpha-phosphate 4-O'-phosphotransferase (EC 2.7.1.130), encoded by WP_021169308.1.
- H2O + UDP-2,3-bis(3-hydroxytetradecanoyl)glucosamine => 2 H+ + UMP + Lipid X in the cytosol. UDP-2,3-bis[(3R)-3-hydroxymyristoyl]-alpha-D-glucosamine 2,3-bis[(3R)-3-hydroxymyristoyl]-beta-D-glucosaminyl 1-phosphate phosphohydrolase (EC 3.6.1.54), encoded by WP_021169312.1.

Genes: WP_021169308.1, WP_021169306.1, WP_021167763.1, WP_021169290.1, WP_072137565.1, WP_021169289.1, WP_021169304.1, WP_021169311.1, WP_021169320.1, WP_021169315.1, WP_021169307.1, WP_021169318.1, WP_021169303.1, WP_021169309.1, WP_258955120.1, WP_021169313.1, WP_021167513.1, WP_021169312.1

Subsystem: Lipopolysaccharide biosynthesis